De Novo Triacylglycerol Biosynthesis TG(21:0/12:0/i-22:0) (SMP0035329, PW036231)

Organism: Homo sapiens
Category: Metabolite Pathway / Metabolic

Summary
A triglyceride (TG, triacylglycerol, TAG, or triacylglyceride) is an ester derived from glycerol and three fatty acids. Triglycerides are the main constituents of body fat in humans and other animals, as well as vegetable fat. They are also present in the blood to enable the bidirectional transference of adipose fat and blood glucose from the liver, and are a major component of human skin oils. (Wikipedia) De novo biosynthesis of triglycerides is also known as the phosphatidic acid pathway, and it is mainly associated with the liver and adipose tissue. All membrane-localized enzymes are coloured dark green in the image. First, dihydroxyacetone phosphate (or glycerone phosphate) from glycolysis is used by the cytosolic enzyme glycerol-3-phosphate dehydrogenase [NAD(+)] to synthesize sn-glycerol 3-phosphate. Second, the mitochondrial outer membrane enzyme glycerol-3-phosphate acyltransferase esterifies an acyl-group to the sn-1 position of sn-glycerol 3-phosphate to form 1-acyl-sn-glycerol 3-phosphate (lysophosphatidic acid or LPA). The next three steps are localized to the endoplasmic reticulum membrane. The enzyme 1-acyl-sn-glycerol-3-phosphate acyltransferase converts LPA into phosphatidic acid (1,2-diacyl-sn-glycerol 3-phosphate) by esterifying an acyl-group to the sn-2 position of the glycerol backbone. Next, magnesium-dependent phosphatidate phosphatase catalyzes the conversion of phosphatidic acid into diacylglycerol. Last, the enzyme diacylglycerol O-acyltransferase synthesizes triacylglycerol from diacylglycerol and a fatty acyl-CoA.

Reactions
1. NADH + Dihydroxyacetone phosphate + Hydrogen Ion => NAD + Glycerol 3-phosphate; enzyme: Glycerol-3-phosphate dehydrogenase [NAD(+)], cytoplasmic (GPD1)
2. Heneicosanoyl-CoA + Glycerol 3-phosphate => Coenzyme A + LPA(21:0/0:0); enzyme: Glycerol-3-phosphate acyltransferase 1, mitochondrial (GPAM)
3. LPA(21:0/0:0) + Lauroyl-CoA => Coenzyme A + PA(21:0/12:0); enzyme: 1-acyl-sn-glycerol-3-phosphate acyltransferase alpha (AGPAT1)
4. Water + PA(21:0/12:0) => DG(21:0/12:0/0:0) + Phosphate; enzyme: Phosphatidate phosphatase LPIN1 (LPIN1)
5. DG(21:0/12:0/0:0) + Isodocosanoyl-CoA => Coenzyme A + TG(21:0/12:0/i-22:0); enzyme: Diacylglycerol O-acyltransferase 1 (DGAT1)

Linked pathways
Glycolysis via Dihydroxyacetone phosphate

Proteins
Glycerol-3-phosphate acyltransferase 1, mitochondrial (GPAM, Q9HCL2); Glycerol-3-phosphate dehydrogenase [NAD(+)], cytoplasmic (GPD1, P21695); 1-acyl-sn-glycerol-3-phosphate acyltransferase alpha (AGPAT1, Q99943); Diacylglycerol O-acyltransferase 1 (DGAT1, O75907); Phosphatidate phosphatase LPIN1 (LPIN1, Q14693)

Metabolites
Coenzyme A; DG(21:0/12:0/0:0); Dihydroxyacetone phosphate; Glycerol 3-phosphate; Heneicosanoyl-CoA; Hydrogen Ion; Isodocosanoyl-CoA; LPA(21:0/0:0); Lauroyl-CoA; NAD; NADH; PA(21:0/12:0); Phosphate; TG(21:0/12:0/i-22:0); Water

References
PMID 18238778, PMID 21873652, PMID 16214399, PMID 8944226, PMID 24549054, PMID 7772607, PMID 14702039, PMID 17974005